# Cardiolipin Biosynthesis CL(i-12:0/i-13:0/16:0/16:0) (SMP0472878)

Organism: Mus musculus
Category: Metabolite Pathway / Metabolic

## Summary
Cardiolipin (CL) is an important component of the inner mitochondrial membrane where it constitutes about 20% of the total lipid composition. It is essential for the optimal function of numerous enzymes that are involved in mitochondrial energy metabolism (Wikipedia). Cardiolipin biosynthesis occurs mainly in the mitochondria, but there also exists an alternative synthesis route for CDP-diacylglycerol that takes place in the endoplasmic reticulum. This second route may supplement this pathway. All membrane-localized enzymes are coloured dark green in the image. First, dihydroxyacetone phosphate (or glycerone phosphate) from glycolysis is used by the cytosolic enzyme glycerol-3-phosphate dehydrogenase [NAD(+)] to synthesize sn-glycerol 3-phosphate. Second, the mitochondrial outer membrane enzyme glycerol-3-phosphate acyltransferase esterifies an acyl-group to the sn-1 position of sn-glycerol 3-phosphate to form 1-acyl-sn-glycerol 3-phosphate (lysophosphatidic acid or LPA). Third, the enzyme 1-acyl-sn-glycerol-3-phosphate acyltransferase converts LPA into phosphatidic acid (PA or 1,2-diacyl-sn-glycerol 3-phosphate) by esterifying an acyl-group to the sn-2 position of the glycerol backbone. PA is then transferred to the inner mitochondrial membrane to continue cardiolipin synthesis. Fourth, magnesium-dependent phosphatidate cytidylyltransferase catalyzes the conversion of PA into CDP-diacylglycerol. Fifth, CDP-diacylglycerol--glycerol-3-phosphate 3-phosphatidyltransferase synthesizes phosphatidylglycerophosphate (PGP). Sixth, phosphatidylglycerophosphatase and protein-tyrosine phosphatase dephosphorylates PGP to form phosphatidylglycerol (PG). Last, cardiolipin synthase catalyzes the synthesis of cardiolipin by transferring a phosphatidyl group from a second CDP-diacylglycerol to PG. It requires a divalent metal cation cofactor.

## Proteins
Glycerol-3-phosphate dehydrogenase [NAD(+)], cytoplasmic (Gpd1, P13707); 1-Acyl-sn-glycerol-3-phosphate acyltransferase epsilon (Agpat5, Q9D1E8); Phosphatidate cytidylyltransferase 2 (Cds2, Q99L43); CDP-diacylglycerol--glycerol-3-phosphate 3-phosphatidyltransferase, mitochondrial (Pgs1, Q8BHF7); Phosphatidylglycerophosphatase and protein-tyrosine phosphatase 1 (Ptpmt1, Q66GT5)

## Metabolites
CDP-DG(16:0/16:0); CDP-DG(i-12:0/i-13:0); Cytidine monophosphate; Cytidine triphosphate; Dihydroxyacetone phosphate; Glycerol 3-phosphate; Isododecanoyl-CoA; Isotridecanoyl-CoA; LysoPA(i-12:0/0:0); NAD; NADH; PA(i-12:0/i-13:0); PG(16:0/16:0); PGP(i-12:0/i-13:0)

## Reactions among these elements
1. Dihydroxyacetone phosphate + NADH => Glycerol 3-phosphate + NAD; catalyst: Glycerol-3-phosphate dehydrogenase [NAD(+)], cytoplasmic (Gpd1)
2. Isododecanoyl-CoA + Glycerol 3-phosphate => Coenzyme A + LysoPA(i-12:0/0:0); catalyst: Glycerol-3-phosphate acyltransferase
3. LysoPA(i-12:0/0:0) + Isotridecanoyl-CoA => PA(i-12:0/i-13:0) + Coenzyme A; catalyst: 1-Acyl-sn-glycerol-3-phosphate acyltransferase epsilon
4. Cytidine triphosphate + PA(i-12:0/i-13:0) => Pyrophosphate + CDP-DG(i-12:0/i-13:0); catalyst: Phosphatidate cytidylyltransferase 2
5. CDP-DG(i-12:0/i-13:0) + Glycerol 3-phosphate => PGP(i-12:0/i-13:0) + Cytidine monophosphate; catalyst: CDP-diacylglycerol--glycerol-3-phosphate 3-phosphatidyltransferase, mitochondrial

## References
PMID 3027100, PMID 3755721, PMID 3015943, PMID 1721057, PMID 16682971, PMID 16141072